KBase model GCF_001457455.1: Transport
Organism: Corynebacterium diphtheriae
55 reactions and 40 genes.
The model file names no subsystems; reactions are grouped by the subsystem or pathway that their identifiers have in BiGG, VMH, KEGG or MetaCyc, so a group may be only a fragment of its pathway.

1. L-methionine R-oxide transport via ABC system (rxn05614_c0)
   H2O [cytosol] + ATP [cytosol] + L-methionine R-oxide [extracellular space] => ADP [cytosol] + Phosphate [cytosol] + H+ [cytosol] + L-methionine R-oxide [cytosol]
   Genes: AT687_RS02625 and AT687_RS02640 and AT687_RS02635

2. Lead (Pb+2) ABC transporter (rxn10344_c0)
   H2O [cytosol] + ATP [cytosol] + Pb [cytosol] => ADP [cytosol] + Phosphate [cytosol] + H+ [cytosol] + Pb [extracellular space]
   Genes: AT687_RS11120

3. oligopeptide-transporting ATPase (rxn05542_c0), EC 3.6.3.23, 3.A.1.5.-
   H2O [cytosol] + ATP [cytosol] + L-alanylglycine [extracellular space] => ADP [cytosol] + Phosphate [cytosol] + H+ [cytosol] + L-alanylglycine [cytosol]
   Genes: AT687_RS02180 or (AT687_RS10340 and AT687_RS04180) or AT687_RS06620

4. Dipeptide transport via ABC system (ala-thr) (rxn05545_c0), EC 3.A.1.5.-
   H2O [cytosol] + ATP [cytosol] + ala-L-Thr-L [extracellular space] => ADP [cytosol] + Phosphate [cytosol] + H+ [cytosol] + ala-L-Thr-L [cytosol]
   Genes: AT687_RS02180 or (AT687_RS10340 and AT687_RS04180) or AT687_RS06620

5. phosphate ABC transporter permease protein (rxn11268_c0)
   PPi [cytosol] + H+ [cytosol] => PPi [extracellular space] + H+ [extracellular space]
   Genes: AT687_RS10345

6. Dipeptide transport via ABC system (ala-glu) (rxn05541_c0), EC 3.A.1.5.-
   H2O [cytosol] + ATP [cytosol] + ala-L-glu-L [extracellular space] => ADP [cytosol] + Phosphate [cytosol] + H+ [cytosol] + ala-L-glu-L [cytosol]
   Genes: AT687_RS02180 or (AT687_RS10340 and AT687_RS04180) or AT687_RS06620

7. salicin transport via PEP:Pyr PTS (rxn05647_c0)
   Phosphoenolpyruvate [cytosol] + Salicin [extracellular space] <=> Pyruvate [cytosol] + Salicin-6P [cytosol]
   Genes: AT687_RS05540 and ptsP [AT687_RS06995]

8. glycerol-3-phosphate transport in via proton symport (rxn05578_c0)
   H+ [extracellular space] + Glycerol-3-phosphate [extracellular space] <=> H+ [cytosol] + Glycerol-3-phosphate [cytosol]
   Genes: AT687_RS01020

9. Branched chain amino acid:H+ symporter (Leucine) (rxn05243_c0)
   H+ [extracellular space] + L-Leucine [extracellular space] <=> H+ [cytosol] + L-Leucine [cytosol]
   Genes: brnQ [AT687_RS08445]

10. oligopeptide-transporting ATPase (rxn05539_c0), EC 3.6.3.23, 3.A.1.5.-
   H2O [cytosol] + ATP [cytosol] + Cys-Gly [extracellular space] => ADP [cytosol] + Phosphate [cytosol] + H+ [cytosol] + Cys-Gly [cytosol]
   Genes: AT687_RS02180 or (AT687_RS10340 and AT687_RS04180) or AT687_RS06620

11. Ammonia transport via diffusion (rxn05466_c0)
   NH3 [extracellular space] <=> NH3 [cytosol]
   Genes: AT687_RS07470

12. oligopeptide-transporting ATPase (rxn05535_c0), EC 3.6.3.23, 3.A.1.5.-
   H2O [cytosol] + ATP [cytosol] + Gly-Met [extracellular space] => ADP [cytosol] + Phosphate [cytosol] + H+ [cytosol] + Gly-Met [cytosol]
   Genes: AT687_RS02180 or (AT687_RS10340 and AT687_RS04180) or AT687_RS06620

13. Glucose-6-phosphate transport via phosphate antiport (rxn05563_c0)
   2 Phosphate [cytosol] + D-glucose-6-phosphate [extracellular space] <=> 2 Phosphate [extracellular space] + D-glucose-6-phosphate [cytosol]
   Genes: uhpT [AT687_RS11035]

14. cytochrome oxidase bo3 (ubiquinol-8: 2.5 protons) (rxn10113_c0)
   0.5 O2 [cytosol] + 2.5 H+ [cytosol] + Ubiquinol-8 [cytosol] => H2O [cytosol] + 2.5 H+ [extracellular space] + Ubiquinone-8 [cytosol]
   Genes: (cydB [AT687_RS09265] and AT687_RS09260) or AT687_RS01415 or (qcrA [AT687_RS07935] and qcrB [AT687_RS07930]) or (AT687_RS09270 and cydC [AT687_RS09275])

15. oligopeptide-transporting ATPase (rxn05533_c0), EC 3.6.3.23, 3.A.1.5.-
   H2O [cytosol] + ATP [cytosol] + ala-L-asp-L [extracellular space] => ADP [cytosol] + Phosphate [cytosol] + H+ [cytosol] + ala-L-asp-L [cytosol]
   Genes: AT687_RS02180 or (AT687_RS10340 and AT687_RS04180) or AT687_RS06620

16. Branched chain amino acid:H+ symporter (Isoleucine) (rxn05244_c0)
   H+ [extracellular space] + L-Isoleucine [extracellular space] <=> H+ [cytosol] + L-Isoleucine [cytosol]
   Genes: brnQ [AT687_RS08445]

17. Gly-Phe ABC transporters (rxn12850_c0), EC 3.A.1.5.-
   H2O [cytosol] + ATP [cytosol] + Gly-Phe [extracellular space] => ADP [cytosol] + Phosphate [cytosol] + H+ [cytosol] + Gly-Phe [cytosol]
   Genes: AT687_RS02180 or (AT687_RS10340 and AT687_RS04180) or AT687_RS06620

18. SERt2 (rxn05307_c0), EC 2.A.42.-.-
   L-Serine [extracellular space] + H+ [extracellular space] <=> L-Serine [cytosol] + H+ [cytosol]
   Genes: AT687_RS02005

19. Gly-Cys ABC transporters (rxn12848_c0), EC 3.A.1.5.-
   H2O [cytosol] + ATP [cytosol] + Gly-Cys [extracellular space] => ADP [cytosol] + Phosphate [cytosol] + H+ [cytosol] + Gly-Cys [cytosol]
   Genes: AT687_RS02180 or (AT687_RS10340 and AT687_RS04180) or AT687_RS06620

20. Xanthine ion-coupled transport (rxn05202_c0), EC 2.A.40.-.-
   H+ [extracellular space] + XAN [extracellular space] <=> H+ [cytosol] + XAN [cytosol]
   Genes: AT687_RS09450

21. oligopeptide-transporting ATPase (rxn05547_c0), EC 3.6.3.23, 3.A.1.5.-
   H2O [cytosol] + ATP [cytosol] + Gly-Gln [extracellular space] => ADP [cytosol] + Phosphate [cytosol] + H+ [cytosol] + Gly-Gln [cytosol]
   Genes: AT687_RS02180 or (AT687_RS10340 and AT687_RS04180) or AT687_RS06620

22. iron (III) dicitrate transport via ABC system (rxn05557_c0)
   H2O [cytosol] + ATP [cytosol] + 2 Citrate [extracellular space] + fe3 [extracellular space] => ADP [cytosol] + Phosphate [cytosol] + H+ [cytosol] + 2 Citrate [cytosol] + fe3 [cytosol]
   Genes: AT687_RS02510 or (AT687_RS02520 and AT687_RS00375) or AT687_RS04720

23. Inorganic phosphate transporter (rxn05312_c0), EC 2.A.20.-.-
   Phosphate [cytosol] + H+ [cytosol] => Phosphate [extracellular space] + H+ [extracellular space]
   Genes: AT687_RS10345

24. Alanine-Sodium symporter (rxn05215_c0)
   L-Alanine [extracellular space] + Na+ [extracellular space] <=> L-Alanine [cytosol] + Na+ [cytosol]
   Genes: AT687_RS10940

25. ZN2t4 (rxn05315_c0)
   Zn2+ [cytosol] + H+ [extracellular space] + K+ [extracellular space] <=> Zn2+ [extracellular space] + H+ [cytosol] + K+ [cytosol]
   Genes: AT687_RS04935

26. Gly-Try ABC transporters (rxn12851_c0), EC 3.A.1.5.-
   H2O [cytosol] + ATP [cytosol] + Gly-Tyr [extracellular space] => ADP [cytosol] + Phosphate [cytosol] + H+ [cytosol] + Gly-Tyr [cytosol]
   Genes: AT687_RS02180 or (AT687_RS10340 and AT687_RS04180) or AT687_RS06620

27. Proton sodium antiport (rxn05209_c0)
   H+ [cytosol] + Na+ [extracellular space] <=> H+ [extracellular space] + Na+ [cytosol]
   Genes: AT687_RS03505 or AT687_RS03505

28. cobalt transport in/out via permease (no H+) (rxn10474_c0)
   Co2+ [cytosol] <=> Co2+ [extracellular space]
   Genes: AT687_RS05875

29. L-methionine S-oxide transport via ABC system (rxn05613_c0)
   H2O [cytosol] + ATP [cytosol] + L-Methionine S-oxide [extracellular space] => ADP [cytosol] + Phosphate [cytosol] + H+ [cytosol] + L-Methionine S-oxide [cytosol]
   Genes: AT687_RS02625 and AT687_RS02640 and AT687_RS02635

30. oligopeptide-transporting ATPase (rxn05544_c0), EC 3.6.3.23, 3.A.1.5.-
   H2O [cytosol] + ATP [cytosol] + Ala-Leu [extracellular space] => ADP [cytosol] + Phosphate [cytosol] + H+ [cytosol] + Ala-Leu [cytosol]
   Genes: AT687_RS02180 or (AT687_RS10340 and AT687_RS04180) or AT687_RS06620

31. cadminum transport out via antiport (rxn05517_c0)
   H+ [extracellular space] + K+ [extracellular space] + Cd2+ [cytosol] <=> H+ [cytosol] + K+ [cytosol] + Cd2+ [extracellular space]
   Genes: AT687_RS04935

32. oligopeptide-transporting ATPase (rxn05537_c0), EC 3.6.3.23
   H2O [cytosol] + ATP [cytosol] + gly-asp-L [extracellular space] => ADP [cytosol] + Phosphate [cytosol] + H+ [cytosol] + gly-asp-L [cytosol]
   Genes: AT687_RS02180 or (AT687_RS10340 and AT687_RS04180) or AT687_RS06620

33. Fe(III)dicitrate-ABC transport (rxn05189_c0), EC 3.6.3.34, 7.2.2.r
   H2O [cytosol] + ATP [cytosol] + Fe(III)dicitrate [extracellular space] => ADP [cytosol] + Phosphate [cytosol] + H+ [cytosol] + Fe(III)dicitrate [cytosol]
   Genes: AT687_RS02510 and AT687_RS02520 and AT687_RS00375

34. Hypoxanthine ion-coupled transport (rxn05201_c0)
   H+ [extracellular space] + HYXN [extracellular space] <=> H+ [cytosol] + HYXN [cytosol]
   Genes: AT687_RS03435

35. Dipeptide transport via ABC system (gly-pro-L) (rxn05538_c0), EC 3.A.1.5.-
   H2O [cytosol] + ATP [cytosol] + gly-pro-L [extracellular space] => ADP [cytosol] + Phosphate [cytosol] + H+ [cytosol] + gly-pro-L [cytosol]
   Genes: AT687_RS02180 or (AT687_RS10340 and AT687_RS04180) or AT687_RS06620

36. cytochrome-c oxidase (H+/e- = 2) (rxn10043_c0), EC 1.9.3.1
   0.5 O2 [cytosol] + 6 H+ [cytosol] + 2 Cytochrome c2+ [cytosol] <=> H2O [cytosol] + 4 H+ [extracellular space] + 2 Cytochrome c3+ [cytosol]
   Genes: ctaD [AT687_RS08970] and ctaE [AT687_RS07945] and ctaC [AT687_RS07955]

37. Gly-Leu ABC transporters (rxn12849_c0), EC 3.A.1.5.-
   H2O [cytosol] + ATP [cytosol] + Gly-Leu [extracellular space] => ADP [cytosol] + Phosphate [cytosol] + H+ [cytosol] + Gly-Leu [cytosol]
   Genes: AT687_RS02180 or (AT687_RS10340 and AT687_RS04180) or AT687_RS06620

38. Biotin ABC transporter (rxn05223_c0)
   H2O [cytosol] + ATP [cytosol] + BIOT [extracellular space] => ADP [cytosol] + Phosphate [cytosol] + H+ [cytosol] + BIOT [cytosol]
   Genes: AT687_RS07100

39. O2 transport via diffusion (rxn05468_c0)
   O2 [extracellular space] <=> O2 [cytosol]

40. choline transport via proton symport (rxn09692_c0)
   H+ [extracellular space] + Choline [extracellular space] <=> H+ [cytosol] + Choline [cytosol]
   Genes: betT [AT687_RS10735]

41. Dipeptide transport via ABC system (gly-glu) (rxn05534_c0)
   H2O [cytosol] + ATP [cytosol] + gly-glu-L [extracellular space] => ADP [cytosol] + Phosphate [cytosol] + H+ [cytosol] + gly-glu-L [cytosol]
   Genes: AT687_RS02180 or (AT687_RS10340 and AT687_RS04180) or AT687_RS06620

42. L-valine transport in via proton symport (rxn05669_c0)
   H+ [extracellular space] + L-Valine [extracellular space] <=> H+ [cytosol] + L-Valine [cytosol]
   Genes: brnQ [AT687_RS08445]

43. oligopeptide-transporting ATPase (rxn05540_c0), EC 3.6.3.23, 3.A.1.5.-
   H2O [cytosol] + ATP [cytosol] + Ala-Gln [extracellular space] => ADP [cytosol] + Phosphate [cytosol] + H+ [cytosol] + Ala-Gln [cytosol]
   Genes: AT687_RS02180 or (AT687_RS10340 and AT687_RS04180) or AT687_RS06620

44. Uracil permease (rxn05197_c0), EC 2.A.40.-.-
   H+ [extracellular space] + Uracil [extracellular space] <=> H+ [cytosol] + Uracil [cytosol]
   Genes: AT687_RS07030

45. Dipeptide transport via ABC system (met-ala) (rxn05536_c0), EC 3.A.1.5.-
   H2O [cytosol] + ATP [cytosol] + met-L-ala-L [extracellular space] => ADP [cytosol] + Phosphate [cytosol] + H+ [cytosol] + met-L-ala-L [cytosol]
   Genes: AT687_RS02180 or (AT687_RS10340 and AT687_RS04180) or AT687_RS06620

46. Dipeptide transport via ABC system (gly-asn) (rxn05546_c0), EC 3.A.1.5.-
   H2O [cytosol] + ATP [cytosol] + gly-asn-L [extracellular space] => ADP [cytosol] + Phosphate [cytosol] + H+ [cytosol] + gly-asn-L [cytosol]
   Genes: AT687_RS02180 or (AT687_RS10340 and AT687_RS04180) or AT687_RS06620

47. oligopeptide-transporting ATPase (rxn05543_c0), EC 3.6.3.23, 3.A.1.5.-
   H2O [cytosol] + ATP [cytosol] + Ala-His [extracellular space] => ADP [cytosol] + Phosphate [cytosol] + H+ [cytosol] + Ala-His [cytosol]
   Genes: AT687_RS02180 or (AT687_RS10340 and AT687_RS04180) or AT687_RS06620

48. CO2 transporter via diffusion (rxn05467_c0)
   CO2 [extracellular space] <=> CO2 [cytosol]

49. chlorideion transport out via diffusion (rxn10473_c0)
   Cl- [extracellular space] => Cl- [cytosol]

50. sulfate transport in via proton symport (rxn05651_c0), EC 2.A.53.-.-
   Sulfate [extracellular space] + H+ [extracellular space] => Sulfate [cytosol] + H+ [cytosol]

51. transport of 4-hydroxybenzyl alcohol [extraorganism-cytosol](passive) (rxn12376_c0)
   4-Hydroxy-benzylalcohol [cytosol] => 4-Hydroxy-benzylalcohol [extracellular space]

52. Copper transport via ABC system (rxn10481_c0)
   H2O [cytosol] + ATP [cytosol] + Cu2+ [extracellular space] => ADP [cytosol] + Phosphate [cytosol] + Cu2+ [cytosol] + H+ [cytosol]
   Genes: AT687_RS01580 and AT687_RS11120

53. Copper-transporting ATPase (rxn05528_c0), EC 3.6.3.-, 3.6.3.4, 3.A.3.-.-
   H2O [cytosol] + ATP [cytosol] + Cu2+ [cytosol] => ADP [cytosol] + Phosphate [cytosol] + Cu2+ [extracellular space] + H+ [cytosol]
   Genes: AT687_RS01580 and AT687_RS11120

54. Mg2+-importing ATPase (rxn10571_c0), EC 3.6.3.2, 7.2.2.m
   H2O [cytosol] + ATP [cytosol] + Mg [extracellular space] => ADP [cytosol] + Phosphate [cytosol] + H+ [cytosol] + Mg [cytosol]

55. magnesium transport in/out via permease (no H+) (rxn05616_c0), EC 1.A.35.-.-
   Mg [cytosol] <=> Mg [extracellular space]
   Genes: AT687_RS05875

Genes: AT687_RS02625, AT687_RS02640, AT687_RS02635, AT687_RS11120, AT687_RS02180, AT687_RS10340, AT687_RS04180, AT687_RS06620, AT687_RS10345, AT687_RS05540, ptsP, AT687_RS01580, AT687_RS01020, brnQ, AT687_RS07470, uhpT, cydB, AT687_RS09260, AT687_RS01415, qcrA, qcrB, AT687_RS09270, cydC, AT687_RS02005, AT687_RS09450, AT687_RS02510, AT687_RS02520, AT687_RS00375, AT687_RS04720, AT687_RS10940, AT687_RS04935, AT687_RS03505, AT687_RS05875, AT687_RS03435, ctaD, ctaE, ctaC, AT687_RS07100, betT, AT687_RS07030